Sulfur metabolism in an organism or community that the file does not name
Subsystem of SRR9220662.asm1 (Gibbons-Lab/2021_microbiome_course_data), a genome-scale metabolic model of an organism or community that the file does not name. It holds 4 reactions and 5 genes.
The model file names no subsystems; reactions are grouped by the subsystem or pathway that their identifiers have in BiGG, VMH, KEGG or MetaCyc, so a group may be only a fragment of its pathway.

reaction | equation | compartment | EC | gene rule | PMID
APSR: Adenosine 5'-phosphosulfate reductase; | Adenosine 5'-phosphosulfate + Reduced thioredoxin -> AMP + 2 H+ + Sulfite + Oxidized thioredoxin | cytosol | 1.8.4.10 | k141_131_65 or k141_19_6 or k141_76_14 | -
APSR2: Adenosine 5  phosphosulfate reductase | Adenosine 5'-phosphosulfate + Glutaredoxin (reduced) -> AMP + Glutaredoxin (oxidized) + 2 H+ + Sulfite | cytosol | - | k141_94_44 | -
FDMO5: FMNH2 dependent monooxygenase  pentanesulfonate | Reduced FMN + O2 + Pentanesulfonate -> FMN C17H19N4O9P + H2O + H+ + Pentanal + Sulfite | cytosol | - | k141_187_125 | -
FDMOtau: FMNH2 dependent monooxygenase | Reduced FMN + O2 + Taurine -> Aminoacetaldehyde + FMN C17H19N4O9P + H2O + H+ + Sulfite | cytosol | - | k141_187_125 | -

Genes: k141_131_65, k141_19_6, k141_76_14, k141_94_44, k141_187_125